Cardiolipin Biosynthesis CL(22:5(4Z,7Z,10Z,13Z,16Z)/18:0/20:3(11Z,14Z,17Z)/20:4(5Z,8Z,11Z,14Z)) (SMP0319333)

Organism: Mus musculus
Category: Metabolite Pathway / Metabolic

Description:
Cardiolipin (CL) is an important component of the inner mitochondrial membrane where it constitutes about 20% of the total lipid composition. It is essential for the optimal function of numerous enzymes that are involved in mitochondrial energy metabolism (Wikipedia). Cardiolipin biosynthesis occurs mainly in the mitochondria, but there also exists an alternative synthesis route for CDP-diacylglycerol that takes place in the endoplasmic reticulum. This second route may supplement this pathway. All membrane-localized enzymes are coloured dark green in the image. First, dihydroxyacetone phosphate (or glycerone phosphate) from glycolysis is used by the cytosolic enzyme glycerol-3-phosphate dehydrogenase [NAD(+)] to synthesize sn-glycerol 3-phosphate. Second, the mitochondrial outer membrane enzyme glycerol-3-phosphate acyltransferase esterifies an acyl-group to the sn-1 position of sn-glycerol 3-phosphate to form 1-acyl-sn-glycerol 3-phosphate (lysophosphatidic acid or LPA). Third, the enzyme 1-acyl-sn-glycerol-3-phosphate acyltransferase converts LPA into phosphatidic acid (PA or 1,2-diacyl-sn-glycerol 3-phosphate) by esterifying an acyl-group to the sn-2 position of the glycerol backbone. PA is then transferred to the inner mitochondrial membrane to continue cardiolipin synthesis. Fourth, magnesium-dependent phosphatidate cytidylyltransferase catalyzes the conversion of PA into CDP-diacylglycerol. Fifth, CDP-diacylglycerol--glycerol-3-phosphate 3-phosphatidyltransferase synthesizes phosphatidylglycerophosphate (PGP). Sixth, phosphatidylglycerophosphatase and protein-tyrosine phosphatase dephosphorylates PGP to form phosphatidylglycerol (PG). Last, cardiolipin synthase catalyzes the synthesis of cardiolipin by transferring a phosphatidyl group from a second CDP-diacylglycerol to PG. It requires a divalent metal cation cofactor.

Proteins:
Glycerol-3-phosphate dehydrogenase [NAD(+)], cytoplasmic (Gpd1, P13707); Glycerol-3-phosphate dehydrogenase [NAD(+)], cytoplasmic (Gpd1, Q5DTS5); 1-Acyl-sn-glycerol-3-phosphate acyltransferase epsilon (Agpat5, Q9D1E8); 1-acyl-sn-glycerol-3-phosphate acyltransferase epsilon (Agpat5, Q8CGN6); Phosphatidate cytidylyltransferase 2 (Cds2, Q99L43); Phosphatidate cytidylyltransferase 2 (Cds2, Q6NSU1); CDP-diacylglycerol--glycerol-3-phosphate 3-phosphatidyltransferase, mitochondrial (Pgs1, Q8BHF7); CDP-diacylglycerol--glycerol-3-phosphate 3-phosphatidyltransferase, mitochondrial (Pgs1, Q8R4R7); Phosphatidylglycerophosphatase and protein-tyrosine phosphatase 1 (Ptpmt1, Q66GT5); Phosphatidylglycerophosphatase and protein-tyrosine phosphatase 1 (Ptpmt1, Q9D622); Glycerol-3-phosphate acyltransferase; Cardiolipin synthase

Genes in the diagram:
Gpam, Crls1

Metabolites:
CDP-DG(22:5(4Z,7Z,10Z,13Z,16Z)/18:0); Coenzyme A; Cytidine monophosphate; Cytidine triphosphate; Dihydroxyacetone phosphate; Glycerol 3-phosphate; Hydrogen Ion; LysoPA(22:5(4Z,7Z,10Z,13Z,16Z)/0:0); NAD; NADH; Osbondoyl-CoA; PA(22:5(4Z,7Z,10Z,13Z,16Z)/18:0); PG(16:0/16:0); PGP(22:5(4Z,7Z,10Z,13Z,16Z)/18:0); Phosphate; Pyrophosphate; Stearoyl-CoA; Water

Reactions among these elements:
1. Dihydroxyacetone phosphate + NADH => Glycerol 3-phosphate + NAD; catalysed by Glycerol-3-phosphate dehydrogenase [NAD(+)], cytoplasmic (Gpd1)
2. Osbondoyl-CoA + Glycerol 3-phosphate => Coenzyme A + LysoPA(22:5(4Z,7Z,10Z,13Z,16Z)/0:0); catalysed by Glycerol-3-phosphate acyltransferase (Gpam)
3. LysoPA(22:5(4Z,7Z,10Z,13Z,16Z)/0:0) + Stearoyl-CoA => PA(22:5(4Z,7Z,10Z,13Z,16Z)/18:0) + Coenzyme A; catalysed by 1-Acyl-sn-glycerol-3-phosphate acyltransferase epsilon (Agpat5)
4. Cytidine triphosphate + PA(22:5(4Z,7Z,10Z,13Z,16Z)/18:0) => Pyrophosphate + CDP-DG(22:5(4Z,7Z,10Z,13Z,16Z)/18:0); catalysed by Phosphatidate cytidylyltransferase 2 (Cds2)
5. CDP-DG(22:5(4Z,7Z,10Z,13Z,16Z)/18:0) + Glycerol 3-phosphate => PGP(22:5(4Z,7Z,10Z,13Z,16Z)/18:0) + Cytidine monophosphate; catalysed by CDP-diacylglycerol--glycerol-3-phosphate 3-phosphatidyltransferase, mitochondrial (Pgs1)

References:
PMID 3027100, PMID 3755721, PMID 3015943, PMID 1721057, PMID 16682971, PMID 16141072